AGORA2 Streptococcus mutans M21: Unassigned
Organism: Streptococcus mutans M21
4 reactions and 9 genes.

1. Oxaloacetate Decarboxylase, EC 1.1.1.38, 1.1.1.40, 4.1.1.-, 4.1.1.3
   H+ + Oxaloacetate → CO2 + Pyruvate  (cytosol)
   Genes: SMU62_RS03015 or SMU62_RS03045 or SMU62_RS03040 or (WP_019321222.1 or SMU62_RS04740)

2. ATP:(R)-Glycerate 3-Phosphotransferase Ec:2.7.1.31
   ATP + D-glycerate → 3-Phospho-D-glycerate + ADP + H+  (cytosol)
   Genes: (WP_002283725.1 or SMU62_RS04310) or SMU62_RS04820

3. Isocitrate:NADP+ Oxidoreductase (Decarboxylating) Ec:1.1.1.42
   Isocitrate + NADP+ ⇌ oxalatosuccinate(3-) + H+ + NADPH  (cytosol)
   Genes: SMU62_RS08555

4. Oxalosuccinate:NADP+ Oxidoreductase (Decarboxylating) Ec:1.1.1.42
   oxalatosuccinate(3-) + H+ → 2-Oxoglutarate + CO2  (cytosol)
   Genes: SMU62_RS08555